One subsystem of AGORA 1.03 Lactobacillus reuteri MM4-1A, a genome-scale metabolic model of Lactobacillus reuteri MM4-1A: 25 reactions and 15 genes.

reaction | equation | compartment | EC | gene rule | PMID
Carbamoyl-Phosphate Synthase (Glutamine-Hydrolysing) | 2 ATP + L-glutamine + Water + Bicarbonate -> 2 ADP + Carbamoyl phosphate + L-glutamate(1-) + 2 proton + hydrogenphosphate | cytosol | 6.3.5.5 | (548485.3.peg.1273 and 548485.3.peg.1274) or (548485.3.peg.255 and 548485.3.peg.256) | -
aspartate carbamoyltransferase | L-aspartate(1-) + Carbamoyl phosphate -> N-Carbamoyl-L-aspartate + proton + hydrogenphosphate | cytosol | 2.1.3.2 | 548485.3.peg.26 | -
Dihydroorotase | (S)-dihydroorotate + Water <-> N-Carbamoyl-L-aspartate + proton | cytosol | 3.5.2.3 | 548485.3.peg.25 | -
CTP Synthase (Glutamine) | ATP + L-glutamine + Water + UTP -> ADP + CTP + L-glutamate(1-) + 2 proton + hydrogenphosphate | cytosol | 6.3.4.2 | 548485.3.peg.1415 | -
dihydoorotic acid dehydrogenase (quinone8) | (S)-dihydroorotate + Ubiquinone-8 -> Orotate + Ubiquinol-8 | cytosol | - | 548485.3.peg.24 | -
Orotidine-5-phosphate pyrophosphate phosphoribosyltransferase | Orotate + 5-Phospho-alpha-D-ribose 1-diphosphate -> Orotidine 5-phosphate + Diphosphate | cytosol | - | 548485.3.peg.22 | -
Orotidine-5-Phosphate Decarboxylase | proton + Orotidine 5-phosphate -> carbon dioxide + UMP | cytosol | 4.1.1.23 | 548485.3.peg.23 | -
dihydroorotic acid (menaquinone-8) | (S)-dihydroorotate + Menaquinone 8 -> Menaquinol 8 + Orotate | cytosol | - | 548485.3.peg.24 | -
Fumarate dependent DHORD | (S)-dihydroorotate + Fumarate -> Orotate + Succinate | cytosol | 1.3.98.1 | - | -
(S)-Dihydroorotateoxygen oxidoreductase | (S)-dihydroorotate + O2 -> Hydrogen peroxide + Orotate | cytosol | 1.3.99.11 | 548485.3.peg.24 | -
Uridine Kinase (ATP:Uridine) | ATP + Uridine -> ADP + proton + UMP | cytosol | 2.7.1.213, 2.7.1.48 | 548485.3.peg.1471 | -
cytidine kinase (dCTP:Cytidine) | Cytidine + dCTP -> CMP + dCDP + proton | cytosol | - | 548485.3.peg.1471 | -
cytidine kinase (dUTP:Cytidine) | Cytidine + dUTP -> CMP + dUDP + proton | cytosol | - | 548485.3.peg.1471 | -
cytidine kinase (dATP:Cytidine) | Cytidine + dATP -> CMP + dADP + proton | cytosol | - | 548485.3.peg.1471 | -
cytidine kinase (dGTP:Cytidine) | Cytidine + dGTP -> CMP + dGDP + proton | cytosol | - | 548485.3.peg.1471 | -
cytidine kinase (dTTP:Cytidine) | Cytidine + dTTP -> CMP + dTDP + proton | cytosol | - | 548485.3.peg.1471 | -
uridine kinase (GTP:Uridine) | GTP + Uridine -> GDP + proton + UMP | cytosol | 2.7.1.48 | 548485.3.peg.1471 | -
Urik3 | ITP(3-) + Uridine -> proton + IDP(3-) + UMP | cytosol | 2.7.1.48 | 548485.3.peg.1471 | -
uridine kinase (UTP:Uridine) | Uridine + UTP -> proton + UDP + UMP | cytosol | - | 548485.3.peg.1471 | -
uridine kinase (dCTP:Uridine) | dCTP + Uridine -> dCDP + proton + UMP | cytosol | - | 548485.3.peg.1471 | -
uridine kinase (dUTP:Uridine) | dUTP + Uridine -> dUDP + proton + UMP | cytosol | - | 548485.3.peg.1471 | -
uridine kinase (dATP:Uridine) | dATP + Uridine -> dADP + proton + UMP | cytosol | - | 548485.3.peg.1471 | -
uridine kinase (dGTP:Uridine) | dGTP + Uridine -> dGDP + proton + UMP | cytosol | - | 548485.3.peg.1471 | -
uridine kinase (dTTP:Uridine) | dTTP + Uridine -> dTDP + proton + UMP | cytosol | - | 548485.3.peg.1471 | -
yUMP synthetase | alpha-D-Ribose 5-phosphate + uracil <-> Water + Pseudouridine 5-phosphate | cytosol | - | (548485.3.peg.1089 and 548485.3.peg.813) or (548485.3.peg.1146 and 548485.3.peg.1272) | -

Subsystem: Pyrimidine synthesis